N-glycan biosynthesis in Saccharomyces cerevisiae S288C
Subsystem of The Consensus Genome-Scale Metabolic Model of Yeast (hongzhonglu/digital_cell_course), a genome-scale metabolic model of Saccharomyces cerevisiae S288C. It holds 11 reactions and 20 genes.

reaction | equation | compartment | EC | gene rule | PMID
alpha 1,2-mannosyltransferase | beta-D-mannosyldiacetylchitobiosyldiphosphodolichol + GDP-alpha-D-mannose + H+ => alpha-D-mannosyl-beta-D-mannosyldiacetylchitobiosyldiphosphodolichol + GDP | Golgi | 2.4.1.- | KTR4 or KTR3 or KRE2 or YUR1 or KTR2 or KTR5 or KTR1 or KTR6 | 14752117, 21623372, 8631921, 9020857
dolichyl-phosphate D-mannosyltransferase | dolichyl phosphate [cytoplasm] + GDP-alpha-D-mannose [cytoplasm] => dolichyl D-mannosyl phosphate [endoplasmic reticulum] + GDP [cytoplasm] + H+ [cytoplasm] | several | 2.4.1.83 | DPM1 | -
dolichyl-phosphate-mannose--protein mannosyltransferase | dolichyl D-mannosyl phosphate => dolichyl phosphate + mannan | endoplasmic reticulum | 2.4.1.109 | (PMT2 and PMT1) or PMT5 or PMT4 or PMT3 | -
dolichyl beta-D-glucosyl phosphate:D-Man-alpha-(1->2)-D-Man-alpha-(1->2)-D-Man-alpha-(1->3)-[D-Man-alpha-(1->2)-D-Man-alpha-(1->3)-[D-Man-alpha-(1->2)-D-Man-alpha-(1->6)]-D-Man-alpha-(1->6)]-D-Man-beta-(1->4)-D-GlcNAc-beta-(1->4)-D-GlcNAc-diphosphodolichol alpha-1,3-glucosyltransferase | H+ + Dolichyl beta-D-glucosyl phosphate + G00007 <=> dolichyl phosphate + G10598 | endoplasmic reticulum | 2.4.1.267 | ALG6 | -
dolichyl beta-D-glucosyl phosphate:D-Glc-alpha-(1->3)-D-Man-alpha-(1->2)-D-Man-alpha-(1->2)-D-Man-alpha-(1->3)-[D-Man-alpha-(1->2)-D-Man-alpha-(1->3)-[D-Man-alpha-(1->2)-D-Man-alpha-(1->6)]-D-Man-alpha-(1->6)]-D-Man-beta-(1->4)-D-GlcNAc-beta-(1->4)-D-GlcNAc-diphosphodolichol alpha-1,3-glucosyltransferase | H+ + Dolichyl beta-D-glucosyl phosphate + G10598 <=> dolichyl phosphate + G10599 | endoplasmic reticulum | 2.4.1.265 | ALG8 | -
Glucosidase 2 subunit alpha (EC 3.2.1.84) (Alpha-glucosidase II subunit alpha) (Glucosidase II subunit alpha) (Reversal of TOR2 lethality protein 2) | H2O + G00171 <=> D-glucose + G00010 | endoplasmic reticulum | 3.2.1.84 | ROT2 | -
Glucosidase 2 subunit alpha (EC 3.2.1.84) (Alpha-glucosidase II subunit alpha) (Glucosidase II subunit alpha) (Reversal of TOR2 lethality protein 2) | H2O + G00010 <=> D-glucose + G00011 | endoplasmic reticulum | 3.2.1.84 | ROT2 | -
Endoplasmic reticulum mannosyl-oligosaccharide 1,2-alpha-mannosidase (EC 3.2.1.113) (ER alpha-1,2-mannosidase) (Man(9)-alpha-mannosidase) | 4 H2O + G00011 <=> G00012 + 4 D-mannose | endoplasmic reticulum | 3.2.1.113, 3.2.1.- | MNS1 or MNL2 | -
alpha 1,2-mannosyloligosaccharide alpha-D-mannohydrolase | H2O + G00011 <=> G10694 + D-mannose | endoplasmic reticulum | 3.2.1.113, 3.2.1.- | MNS1 or MNL2 | -
GDP-mannose:glycolipid 1,2-alpha-D-mannosyltransferase | 2 GDP-alpha-D-mannose + G00005 <=> 2 H+ + 2 GDP + G10526 | endoplasmic reticulum | 2.4.1.131 | ALG11 | -
GDP-mannose:glycolipid 1,2-alpha-D-mannosyltransferase | 2 GDP-alpha-D-mannose + G10526 <=> 2 H+ + 2 GDP + G00006 | endoplasmic reticulum | 2.4.1.131 | ALG11 | -

Genes: KTR4, KTR3, KRE2, YUR1, KTR2, KTR5, KTR1, KTR6, DPM1, PMT2, PMT1, PMT5, PMT4, PMT3, ROT2, MNS1, MNL2, ALG11, ALG6, ALG8